Pyrimidine metabolism in an organism or community that the file does not name
Subsystem of PST_pao1_temp_biomass_v4 (gregmedlock/psy_recon), a genome-scale metabolic model of an organism or community that the file does not name. It holds 22 reactions and 16 genes.
The model file names no subsystems; reactions are grouped by the subsystem or pathway that their identifiers have in BiGG, VMH, KEGG or MetaCyc, so a group may be only a fragment of its pathway.

1. ATP:UDP phosphotransferase (rxn00117_c0), EC 2.7.4.6
   ATP + UDP <-> ADP + UTP  (cytosol)
   Genes: PSPTO_1430

2. UTP:L-glutamine amido-ligase (ADP-forming) (rxn00412_c0), EC 6.3.4.2
   H2O + ATP + L-Glutamine + UTP -> ADP + Phosphate + L-Glutamate + CTP + 2 H+  (cytosol)
   Genes: PSPTO_1552

3. ATP:CDP phosphotransferase (rxn00409_c0), EC 2.7.4.6
   ATP + CDP <-> ADP + CTP  (cytosol)
   Genes: PSPTO_1430

4. Cytidine-5'-monophosphate phosphohydrolase (rxn00363_c0), EC 3.1.3.5, 3.1.3.91
   H2O + CMP -> Phosphate + Cytidine  (cytosol)
   Genes: PSPTO_1562

5. ATP:CMP phosphotransferase (rxn00364_c0), EC 2.7.4.14, 2.7.4.25
   ATP + CMP + H+ <-> ADP + CDP  (cytosol)
   Genes: PSPTO_1749

6. 2'-Deoxycytidine diphosphate:oxidized-thioredoxin 2'-oxidoreductase (rxn06076_c0), EC 1.17.4.1
   CDP + trdrd -> H2O + dCDP + trdox  (cytosol)
   Genes: PSPTO_1671 and PSPTO_1661

7. ATP:dCMP phosphotransferase (rxn01219_c0), EC 2.7.4.14, 2.7.4.25
   ATP + H+ + dCMP <-> ADP + dCDP  (cytosol)
   Genes: PSPTO_1749

8. hydrogen-carbonate:L-glutamine amido-ligase (ADP-forming, carbamate-phosphorylating) (rxn00414_c0), EC 6.3.5.5
   H2O + 2 ATP + L-Glutamine + H2CO3 -> 2 ADP + Phosphate + L-Glutamate + 2 H+ + Carbamoylphosphate  (cytosol)
   Genes: PSPTO_4501

9. Carbamoyl-phosphate:L-aspartate carbamoyltransferase (rxn01018_c0), EC 2.1.3.2
   L-Aspartate + Carbamoylphosphate -> Phosphate + H+ + N-Carbamoyl-L-aspartate  (cytosol)
   Genes: PSPTO_5040

10. uracil hydro-lyase (adding D-ribose 5-phosphate;pseudouridine-5'-phosphate-forming) (rxn00776_c0), EC 3.2.-.-, 4.2.1.70
   Uracil + ribose-5-phosphate -> H2O + Pseudouridine 5'-phosphate  (cytosol)
   Genes: PSPTO_3840 or PSPTO_3817

11. Thymidylate 5'-phosphohydrolase (rxn01145_c0), EC 3.1.3.35, 3.1.3.5
   H2O + dTMP -> Phosphate + Thymidine  (cytosol)
   Genes: PSPTO_1562

12. 2'-Deoxycytidine 5'-monophosphate phosphohydrolase (rxn01218_c0), EC 3.1.3.-, 3.1.3.5
   H2O + dCMP -> Phosphate + Deoxycytidine  (cytosol)
   Genes: PSPTO_1562

13. Orotidine-5'-phosphate:diphosphate phospho-alpha-D-ribosyl-transferase (rxn01362_c0), EC 2.4.2.10
   PRPP + Orotate -> PPi + H+ + Orotidylic acid  (cytosol)
   Genes: PSPTO_0080

14. orotidine-5'-phosphate carboxy-lyase (UMP-forming) (rxn00710_c0), EC 4.1.1.23
   H+ + Orotidylic acid -> CO2 + UMP  (cytosol)
   Genes: PSPTO_2028

15. ATP:UMP phosphotransferase (rxn00119_c0), EC 2.7.4.14, 2.7.4.22, 2.7.4.4
   ATP + H+ + UMP <-> ADP + UDP  (cytosol)
   Genes: PSPTO_1536

16. Uridine 5'-monophosphate phosphohydrolase (rxn00708_c0), EC 3.1.3.5
   H2O + UMP -> Phosphate + Uridine  (cytosol)
   Genes: PSPTO_3043 or PSPTO_2277

17. ATP:dTDP phosphotransferase (rxn01512_c0), EC 2.7.4.6
   ATP + dTDP <-> ADP + TTP  (cytosol)
   Genes: PSPTO_1430

18. ATP:dUMP phosphotransferase (rxn01517_c0), EC 2.7.4.4, 2.7.4.9
   ATP + H+ + dUMP <-> ADP + dUDP  (cytosol)
   Genes: PSPTO_1536

19. ATP:dUDP phosphotransferase (rxn01678_c0), EC 2.7.4.6
   ATP + dUDP <-> ADP + dUTP  (cytosol)
   Genes: PSPTO_1430

20. 2'-Deoxyuridine 5'-monophosphate phosphohydrolase (rxn01521_c0), EC 3.1.3.5
   H2O + dUMP -> Phosphate + Deoxyuridine  (cytosol)
   Genes: PSPTO_1562

21. dCTP aminohydrolase (rxn01672_c0), EC 3.5.4.13
   H2O + H+ + dCTP -> NH3 + dUTP  (cytosol)
   Genes: PSPTO_4144

22. 2'-Deoxyuridine 5'-diphosphate:oxidized-thioredoxin 2'-oxidoreductase (rxn06075_c0), EC 1.17.4.1
   UDP + trdrd -> H2O + dUDP + trdox  (cytosol)
   Genes: PSPTO_1671 and PSPTO_1661

Genes: PSPTO_1430, PSPTO_1536, PSPTO_1562, PSPTO_1749, PSPTO_1552, PSPTO_4501, PSPTO_3043, PSPTO_2277, PSPTO_2028, PSPTO_3840, PSPTO_3817, PSPTO_5040, PSPTO_0080, PSPTO_4144, PSPTO_1671, PSPTO_1661